# Biosynthesis of secondary metabolites - Pasteurella multocida 36950 (part 2 of 2)
KEGG pathway pmp01110
Organism: Pasteurella multocida 36950 (Prokaryotes > Bacteria > other Gammaproteobacteria > Pasteurella)
Derived from the reference map by orthology, which does not show that the pathway is active here.

[Further reactions]
  Anthraniloyl-CoA <=> 2-Methylquinolin-4-ol. Anthraniloyl-CoA + 2 Malonyl-CoA <=> 2-Methylquinolin-4-ol + 3 CO2 + 3 CoA (R12049, EC 2.3.1.-). Catalysed by acyl carrier protein: acpP (Pmu_14160).
  Indoleglycerol phosphate <=> Indole. Indoleglycerol phosphate <=> Indole + D-Glyceraldehyde 3-phosphate (R02340, EC 4.2.1.20). Catalysed by tryptophan synthase alpha chain: trpA; tryptophan synthase beta chain: trpB.
  L-Methionine <=> S-Adenosyl-L-methionine. Orthophosphate + Diphosphate + S-Adenosyl-L-methionine <=> ATP + L-Methionine + H2O (R00177, EC 2.5.1.6). Catalysed by S-adenosylmethionine synthetase: metK (Pmu_01330).
  dTDP-glucose <=> dTDP-4-oxo-6-deoxy-D-glucose. dTDP-glucose <=> dTDP-4-oxo-6-deoxy-D-glucose + H2O (R06513, EC 4.2.1.46). Catalysed by dTDP-glucose 4,6-dehydratase: rffG (Pmu_01300).
  Kanosamine 6-phosphate <=> Kanosamine. Kanosamine 6-phosphate + H2O <=> Kanosamine + Orthophosphate (R10547, EC 3.1.3.92). Catalysed by kanosamine-6-phosphate phosphatase: ntdB (Pmu_01120).
  L-Arogenate <=> L-Phenylalanine. L-Arogenate <=> L-Phenylalanine + H2O + CO2 (R00691, EC 4.2.1.51). Catalysed by chorismate mutase / prephenate dehydratase: pheA.
  L-Glutamate + L-Cysteine => gamma-L-Glutamyl-L-cysteine. ATP + L-Glutamate + L-Cysteine <=> ADP + Orthophosphate + gamma-L-Glutamyl-L-cysteine (R00894, EC 6.3.2.2). Catalysed by glutamate---cysteine ligase: gshAB (Pmu_01110).
  trans,trans-Farnesyl diphosphate <=> di-trans,poly-cis-Undecaprenyl diphosphate. trans,trans-Farnesyl diphosphate + 8 Isopentenyl diphosphate <=> di-trans,poly-cis-Undecaprenyl diphosphate + 8 Diphosphate (R06447, EC 2.5.1.31). Catalysed by undecaprenyl diphosphate synthase: uppS (Pmu_13550).
  trans,trans-Farnesyl diphosphate <=> all-trans-Octaprenyl diphosphate. trans,trans-Farnesyl diphosphate + 5 Isopentenyl diphosphate <=> all-trans-Octaprenyl diphosphate + 5 Diphosphate (R09248, EC 2.5.1.90). Catalysed by octaprenyl-diphosphate synthase: ispB (Pmu_04100).
  Acyl-carrier protein + Malonyl-CoA <=> Malonyl-[acyl-carrier protein]. Malonyl-CoA + Acyl-carrier protein <=> CoA + Malonyl-[acyl-carrier protein] (R01626, EC 2.3.1.39). Catalysed by [acyl-carrier-protein] S-malonyltransferase: fabD (Pmu_14180).
  Acetyl-CoA <=> Malonyl-CoA. ATP + Acetyl-CoA + HCO3- <=> ADP + Orthophosphate + Malonyl-CoA (R00742, EC 6.4.1.2). Catalysed by acetyl-CoA carboxylase, biotin carboxylase subunit: accC (Pmu_00640); acetyl-CoA carboxylase carboxyl transferase subunit alpha: accA (Pmu_10160); acetyl-CoA carboxylase carboxyl transferase subunit beta: accD (Pmu_07030); acetyl-CoA carboxylase biotin carboxyl carrier protein: accB (Pmu_00630).
  Acetate <=> Acetyl-CoA. ATP + Acetate + CoA <=> AMP + Diphosphate + Acetyl-CoA (R00235, EC 6.2.1.1). Catalysed by acetyl-CoA synthetase: acsA (Pmu_07620).
  Malonyl-CoA <=> Dodecanoyl-[acyl-carrier protein]. Malonyl-CoA + Acetyl-CoA <=> Dodecanoyl-[acyl-carrier protein] (R11671). Catalysed by 3-oxoacyl-[acyl-carrier protein] reductase: fabG (Pmu_14170); enoyl-[acyl-carrier protein] reductase I: fabI (Pmu_11310); [acyl-carrier-protein] S-malonyltransferase: fabD.
  L-Aspartate <=> Oxaloacetate. L-Aspartate + 2-Oxoglutarate <=> Oxaloacetate + L-Glutamate (R00355, EC 2.6.1.1). Catalysed by aspartate aminotransferase: aspC.
  Oxaloacetate <=> Phosphoenolpyruvate. ATP + Oxaloacetate <=> ADP + Phosphoenolpyruvate + CO2 (R00341, EC 4.1.1.49). Catalysed by phosphoenolpyruvate carboxykinase (ATP): pckA (Pmu_18040).
  Phosphoenolpyruvate + Glycerone <=> Pyruvate + Glycerone phosphate (R01012, EC 2.7.1.121). Catalysed by phosphoenolpyruvate---glycerone phosphotransferase subunit DhaK: dhaK (Pmu_21310).
  Pyruvate <=> Phosphoenolpyruvate. ATP + Pyruvate <=> ADP + Phosphoenolpyruvate (R00200, EC 2.7.1.40). Catalysed by pyruvate kinase: pykA (Pmu_07200).
  Pyruvate <=> Acetyl-CoA. Pyruvate + CoA + NAD+ <=> Acetyl-CoA + CO2 + NADH + H+ (R00209, EC 1.2.1.104). Catalysed by pyruvate dehydrogenase E1 component: aceE (Pmu_09830); dihydrolipoyl dehydrogenase: lpd; pyruvate dehydrogenase E2 component (dihydrolipoyllysine-residue acetyltransferase): aceF (Pmu_09820).
  4-Coumarate <=> 4-Hydroxystyrene. 4-Coumarate <=> 4-Hydroxystyrene + CO2 (R02952, EC 4.1.1.102). Catalysed by flavin prenyltransferase: ubiX.
  L-Tyrosine <=> 3-(4-Hydroxyphenyl)pyruvate. L-Tyrosine + 2-Oxoglutarate <=> 3-(4-Hydroxyphenyl)pyruvate + L-Glutamate (R00734, EC 2.6.1.1, 2.6.1.9). Catalysed by aspartate aminotransferase: aspC; histidinol-phosphate aminotransferase: hisC1, hisC2.
  Dimethylallyl diphosphate <=> tRNA containing 6-isopentenyladenosine. Dimethylallyl diphosphate + tRNA adenine <=> Diphosphate + tRNA containing 6-isopentenyladenosine (R01122, EC 2.5.1.75). Catalysed by tRNA dimethylallyltransferase: miaA (Pmu_09940).
  Dimethylallyl diphosphate <=> 1-Hydroxy-2-methyl-2-butenyl 4-diphosphate. Dimethylallyl diphosphate + 2 Oxidized ferredoxin + H2O <=> 1-Hydroxy-2-methyl-2-butenyl 4-diphosphate + 2 Reduced ferredoxin + 2 H+ (R08210, EC 1.17.7.4). Catalysed by 4-hydroxy-3-methylbut-2-en-1-yl diphosphate reductase: ispH.
  Menaquinone <=> Menaquinol. Menaquinone + H+ + NADH <=> Menaquinol + NAD+ (R02964, EC 1.6.5.2). Catalysed by NAD(P)H dehydrogenase (quinone): Pmu_09750.
  Phylloquinol <=> Phylloquinone. Phylloquinone + NADH + H+ <=> Phylloquinol + NAD+ (R03816, EC 1.6.5.2). Catalysed by NAD(P)H dehydrogenase (quinone): Pmu_09750.
  L-Valine <=> 3-Methyl-2-oxobutanoic acid. L-Valine + Pyruvate <=> 3-Methyl-2-oxobutanoic acid + L-Alanine (R01215, EC 2.6.1.66). Catalysed by alanine-synthesizing transaminase: Pmu_12700.
  2-Oxoglutarate <=> Succinyl-CoA. 2-Oxoglutarate + CoA + NAD+ <=> Succinyl-CoA + CO2 + NADH + H+ (R08549, EC 1.2.1.105). Catalysed by 2-oxoglutarate dehydrogenase E1 component: sucA (Pmu_10290); dihydrolipoyl dehydrogenase: lpd; 2-oxoglutarate dehydrogenase E2 component (dihydrolipoamide succinyltransferase): sucB (Pmu_10280).
  L-Glutamate <=> L-Glutamyl 5-phosphate. ATP + L-Glutamate <=> ADP + L-Glutamyl 5-phosphate (R00239, EC 2.7.2.11). Catalysed by glutamate 5-kinase: proB (Pmu_14380).
  L-Glutamate <=> N-Acetyl-L-glutamate. Acetyl-CoA + L-Glutamate <=> CoA + N-Acetyl-L-glutamate (R00259, EC 2.3.1.1). Catalysed by amino-acid N-acetyltransferase: argA (Pmu_09130).
  N-Acetyl-L-glutamate <=> N-Acetyl-L-glutamate 5-phosphate. ATP + N-Acetyl-L-glutamate <=> ADP + N-Acetyl-L-glutamate 5-phosphate (R02649, EC 2.7.2.8). Catalysed by acetylglutamate kinase: argB (Pmu_00320).
  Uroporphyrinogen I <=> Coproporphyrinogen I. Uroporphyrinogen I <=> Coproporphyrinogen I + 4 CO2 (R04972, EC 4.1.1.37). Catalysed by uroporphyrinogen decarboxylase: hemE.
  Heme <=> Biliverdin-IX-delta. Heme + 3 Reduced acceptor + 3 Oxygen <=> Biliverdin-IX-delta + CO + Fe2+ + 3 Acceptor + 3 H2O (R11816, EC 1.14.99.58). Catalysed by heme oxygenase (biliverdin-IX-beta and delta-forming): Pmu_03650, Pmu_12810.
  3-Phospho-D-glycerate <=> 3-Phospho-D-glyceroyl phosphate. ATP + 3-Phospho-D-glycerate <=> ADP + 3-Phospho-D-glyceroyl phosphate (R01512, EC 2.7.2.3). Catalysed by phosphoglycerate kinase: pgk (Pmu_14740).
  3-Phospho-D-glycerate <=> 3-Phosphonooxypyruvate. 3-Phospho-D-glycerate + NAD+ <=> 3-Phosphonooxypyruvate + NADH + H+ (R01513, EC 1.1.1.95). Catalysed by D-3-phosphoglycerate dehydrogenase / 2-oxoglutarate reductase: serA (Pmu_21070).
  L-Serine <=> Pyruvate. L-Serine <=> Pyruvate + Ammonia (R00220, EC 4.3.1.17, 4.3.1.19). Catalysed by L-serine dehydratase: sdaA (Pmu_12880); threonine dehydratase: ilvA (Pmu_18930).
  L-Serine <=> O-Phospho-L-serine. O-Phospho-L-serine + H2O <=> L-Serine + Orthophosphate (R00582, EC 3.1.3.3). Catalysed by phosphoserine phosphatase: serB (Pmu_21220).
  O-Phospho-L-serine <=> 3-Phosphonooxypyruvate. O-Phospho-L-serine + 2-Oxoglutarate <=> 3-Phosphonooxypyruvate + L-Glutamate (R04173, EC 2.6.1.52). Catalysed by phosphoserine aminotransferase: serC (Pmu_09220).
  L-Cystathionine <=> L-Homocysteine. L-Cystathionine + H2O <=> L-Homocysteine + Ammonia + Pyruvate (R01286, EC 4.4.1.13). Catalysed by cysteine-S-conjugate beta-lyase: metC (Pmu_08750); cysteine-S-conjugate beta-lyase: patB (Pmu_16140).
  2-(2'-Methylthio)ethylmalic acid <=> 3-(2'-Methylthio)ethylmalic acid (R08620, EC 4.2.1.170). Catalysed by 3-isopropylmalate/(R)-2-methylmalate dehydratase large subunit: leuC.
  2-Oxo-5-methylthiopentanoic acid <=> Homomethionine. 2-Oxo-5-methylthiopentanoic acid + L-Amino acid <=> Homomethionine + 2-Oxo acid (R08622, EC 2.6.1.-). Catalysed by branched-chain amino acid aminotransferase: ilvE.
  L-Homocysteine <=> L-Methionine. 5-Methyltetrahydropteroyltri-L-glutamate + L-Homocysteine <=> Tetrahydropteroyltri-L-glutamate + L-Methionine (R04405, EC 2.1.1.14). Catalysed by 5-methyltetrahydropteroyltriglutamate--homocysteine methyltransferase: metE (Pmu_04820).
  D-Glycerate <=> 2-Phospho-D-glycerate. D-Glycerate + ATP <=> 2-Phospho-D-glycerate + ADP (R08572, EC 2.7.1.165). Catalysed by glycerate 2-kinase: glxK (Pmu_20280).
  2-Phospho-D-glycerate <=> Phosphoenolpyruvate. 2-Phospho-D-glycerate <=> Phosphoenolpyruvate + H2O (R00658, EC 4.2.1.11). Catalysed by enolase 1/2/3: eno (Pmu_14630).
  2-Phospho-D-glycerate <=> 3-Phospho-D-glycerate (R01518, EC 5.4.2.11). Catalysed by 2,3-bisphosphoglycerate-dependent phosphoglycerate mutase: gpmA (Pmu_17670).
  Ammonia <=> L-Glutamine. L-Glutamine + H2O <=> L-Glutamate + Ammonia (R00256, EC 6.3.5.5). Catalysed by carbamoyl-phosphate synthase large subunit: carB; carbamoyl-phosphate synthase small subunit: carA.
  L-Proline <=> (S)-1-Pyrroline-5-carboxylate. L-Proline + NAD+ <=> (S)-1-Pyrroline-5-carboxylate + NADH + H+ (R01248, EC 1.5.1.2). Catalysed by pyrroline-5-carboxylate reductase: proC (Pmu_12240).
  L-Proline <=> (S)-1-Pyrroline-5-carboxylate. L-Proline + NADP+ <=> (S)-1-Pyrroline-5-carboxylate + NADPH + H+ (R01251, EC 1.5.1.2). Catalysed by pyrroline-5-carboxylate reductase: proC.
  L-Proline <=> (S)-1-Pyrroline-5-carboxylate. L-Proline + Quinone <=> (S)-1-Pyrroline-5-carboxylate + Hydroquinone (R01253, EC 1.5.5.2). Catalysed by RHH-type transcriptional regulator, proline utilization regulon repressor / proline dehydrogenase / delta 1-pyrroline-5-carboxylate dehydrogenase: putA (Pmu_06560).
  ATP + Glycerol <=> ADP + sn-Glycerol 3-phosphate (R00847, EC 2.7.1.30). Catalysed by glycerol kinase: glpK (Pmu_16980).
  CDP-diacylglycerol <=> Phosphatidylserine. CDP-diacylglycerol + L-Serine <=> CMP + Phosphatidylserine (R01800, EC 2.7.8.8). Catalysed by CDP-diacylglycerol---serine O-phosphatidyltransferase: pssA (Pmu_14780).
  Phosphatidylserine <=> Phosphatidylethanolamine. Phosphatidylserine <=> Phosphatidylethanolamine + CO2 (R02055, EC 4.1.1.65). Catalysed by phosphatidylserine decarboxylase: psd (Pmu_14340).
  Phosphatidate <=> CDP-diacylglycerol. CTP + Phosphatidate <=> Diphosphate + CDP-diacylglycerol (R01799, EC 2.7.7.41). Catalysed by phosphatidate cytidylyltransferase: ynbB (Pmu_13420), cdsA (Pmu_13540).
  Phosphatidate <=> 1-Acyl-sn-glycerol 3-phosphate. Phosphatidate + CoA <=> 1-Acyl-sn-glycerol 3-phosphate + Acyl-CoA (R02241, EC 2.3.1.51). Catalysed by 1-acyl-sn-glycerol-3-phosphate acyltransferase: plsC (Pmu_12160).
  1,2-Diacyl-sn-glycerol <=> Phosphatidate. ATP + 1,2-Diacyl-sn-glycerol <=> ADP + Phosphatidate (R02240, EC 2.7.1.107). Catalysed by diacylglycerol kinase (ATP): dgkA (Pmu_14700).
  Phosphatidylcholine <=> (9Z,12Z,15Z)-Octadecatrienoic acid. Phosphatidylcholine + H2O <=> 1-Acyl-sn-glycero-3-phosphocholine + (9Z,12Z,15Z)-Octadecatrienoic acid (R07859, EC 3.1.1.4). Catalysed by phospholipase A1/A2: pldA (Pmu_16780).
  Phosphatidylcholine <=> (9Z,12Z,15Z)-Octadecatrienoic acid. Phosphatidylcholine + H2O <=> 2-Acyl-sn-glycero-3-phosphocholine + (9Z,12Z,15Z)-Octadecatrienoic acid (R07860, EC 3.1.1.32). Catalysed by phospholipase A1/A2: pldA.
  ADP <=> ATP. ATP + NDP <=> ADP + Nucleoside triphosphate (R00331, EC 2.7.4.6). Catalysed by nucleoside-diphosphate kinase: ndk (Pmu_01320).
  L-Glutamate 5-semialdehyde <=> L-Glutamyl 5-phosphate. L-Glutamate 5-semialdehyde + Orthophosphate + NADP+ <=> L-Glutamyl 5-phosphate + NADPH + H+ (R03313, EC 1.2.1.41). Catalysed by glutamate-5-semialdehyde dehydrogenase: proA (Pmu_02390).
  N-Acetyl-L-glutamate 5-semialdehyde <=> N-Acetyl-L-glutamate 5-phosphate. N-Acetyl-L-glutamate 5-semialdehyde + Orthophosphate + NADP+ <=> N-Acetyl-L-glutamate 5-phosphate + NADPH + H+ (R03443, EC 1.2.1.38). Catalysed by N-acetyl-gamma-glutamyl-phosphate reductase: argC (Pmu_00330).
  L-Ornithine <=> Putrescine. L-Ornithine <=> Putrescine + CO2 (R00670, EC 4.1.1.17). Catalysed by ornithine decarboxylase: speF (Pmu_08860).
  sn-Glycerol 3-phosphate <=> Glycerone phosphate. sn-Glycerol 3-phosphate + NAD+ <=> Glycerone phosphate + NADH + H+ (R00842, EC 1.1.1.94). Catalysed by glycerol-3-phosphate dehydrogenase (NAD(P)+): gpsA (Pmu_16830).
  sn-Glycerol 3-phosphate <=> Glycerone phosphate. sn-Glycerol 3-phosphate + NADP+ <=> Glycerone phosphate + NADPH + H+ (R00844, EC 1.1.1.94). Catalysed by glycerol-3-phosphate dehydrogenase (NAD(P)+): gpsA.
  sn-Glycerol 3-phosphate <=> Glycerone phosphate. sn-Glycerol 3-phosphate + FAD <=> Glycerone phosphate + FADH2 (R00848, EC 1.1.5.3). Catalysed by glycerol-3-phosphate dehydrogenase: glpA (Pmu_16940); glycerol-3-phosphate dehydrogenase subunit B: glpB (Pmu_16930); glycerol-3-phosphate dehydrogenase subunit C: glpC (Pmu_16920).
  sn-Glycerol 3-phosphate <=> 1-Acyl-sn-glycerol 3-phosphate. sn-Glycerol 3-phosphate + Acyl-CoA <=> 1-Acyl-sn-glycerol 3-phosphate + CoA (R00851, EC 2.3.1.15). Catalysed by glycerol-3-phosphate O-acyltransferase: plsB (Pmu_22080).
  sn-Glycerol 3-phosphate <=> 1-Acyl-sn-glycerol 3-phosphate. Acyl phosphate + sn-Glycerol 3-phosphate <=> 1-Acyl-sn-glycerol 3-phosphate + Orthophosphate (R12241, EC 2.3.1.275). Catalysed by acyl phosphate:glycerol-3-phosphate acyltransferase: plsY (Pmu_20820).
  D-Ribulose 5-phosphate <=> D-Xylulose 5-phosphate (R01529, EC 5.1.3.1). Catalysed by ribulose-phosphate 3-epimerase: rpe (Pmu_18880), lsrE (Pmu_19410).
  2-Polyprenyl-6-methoxyphenol <=> 2-Polyprenyl-6-methoxy-1,4-benzoquinone. 2-Polyprenyl-6-methoxyphenol + Oxygen <=> 2-Polyprenyl-6-methoxy-1,4-benzoquinone + H2O (R08773, EC 1.14.13.-). Catalysed by 2-octaprenyl-6-methoxyphenol hydroxylase: ubiH.
  2-Polyprenyl-6-methoxy-1,4-benzoquinone <=> 2-Polyprenyl-3-methyl-6-methoxy-1,4-benzoquinone. 2-Polyprenyl-6-methoxy-1,4-benzoquinone + S-Adenosyl-L-methionine <=> 2-Polyprenyl-3-methyl-6-methoxy-1,4-benzoquinone + S-Adenosyl-L-homocysteine (R08774). Catalysed by demethylmenaquinone methyltransferase / 2-methoxy-6-polyprenyl-1,4-benzoquinol methylase: ubiE.
  2-Polyprenyl-3-methyl-6-methoxy-1,4-benzoquinone <=> 2-Polyprenyl-3-methyl-5-hydroxy-6-methoxy-1,4-benzoquinone. 2-Polyprenyl-3-methyl-6-methoxy-1,4-benzoquinone + Reduced acceptor + Oxygen <=> 2-Polyprenyl-3-methyl-5-hydroxy-6-methoxy-1,4-benzoquinone + Acceptor + H2O (R08775, EC 1.14.13.-). Catalysed by 3-demethoxyubiquinol 3-hydroxylase: ubiF.
  D-Fructose 6-phosphate <=> D-Fructose 1,6-bisphosphate. ATP + D-Fructose 6-phosphate <=> ADP + D-Fructose 1,6-bisphosphate (R00756, EC 2.7.1.11). Catalysed by 6-phosphofructokinase 1: pfkA (Pmu_12510).
  D-Fructose 1,6-bisphosphate <=> Glycerone phosphate + D-Glyceraldehyde 3-phosphate (R01068, EC 4.1.2.13). Catalysed by fructose-bisphosphate aldolase, class II: fba (Pmu_14730), fbaA (Pmu_16210).
  D-Glyceraldehyde 3-phosphate <=> Glycerone phosphate (R01015, EC 5.3.1.1). Catalysed by triosephosphate isomerase (TIM): tpiA1 (Pmu_19740), tpiA2 (Pmu_21400).
  D-Glyceraldehyde 3-phosphate <=> 3-Phospho-D-glyceroyl phosphate. D-Glyceraldehyde 3-phosphate + Orthophosphate + NAD+ <=> 3-Phospho-D-glyceroyl phosphate + NADH + H+ (R01061, EC 1.2.1.12). Catalysed by glyceraldehyde 3-phosphate dehydrogenase (phosphorylating): gapA (Pmu_02530).
  D-Glyceraldehyde 3-phosphate + D-Fructose 6-phosphate <=> D-Erythrose 4-phosphate + D-Xylulose 5-phosphate. D-Fructose 6-phosphate + D-Glyceraldehyde 3-phosphate <=> D-Erythrose 4-phosphate + D-Xylulose 5-phosphate (R01067, EC 2.2.1.1). Catalysed by transketolase: tktB (Pmu_19020), tktA (Pmu_21420).
  D-Glyceraldehyde 3-phosphate + Sedoheptulose 7-phosphate <=> D-Xylulose 5-phosphate + D-Ribose 5-phosphate. Sedoheptulose 7-phosphate + D-Glyceraldehyde 3-phosphate <=> D-Ribose 5-phosphate + D-Xylulose 5-phosphate (R01641, EC 2.2.1.1). Catalysed by transketolase: tktB, tktA.
  D-Ribose 5-phosphate <=> 5-Phospho-alpha-D-ribose 1-diphosphate. ATP + D-Ribose 5-phosphate <=> AMP + 5-Phospho-alpha-D-ribose 1-diphosphate (R01049, EC 2.7.6.1). Catalysed by ribose-phosphate pyrophosphokinase: prs (Pmu_10620).
  D-Ribose 5-phosphate <=> D-Ribulose 5-phosphate (R01056, EC 5.3.1.6). Catalysed by ribose 5-phosphate isomerase A: rpiA (Pmu_21080); ribose 5-phosphate isomerase B: rpiB (Pmu_21350).
  D-Glyceraldehyde 3-phosphate + Sedoheptulose 7-phosphate <=> D-Erythrose 4-phosphate + D-Fructose 6-phosphate. Sedoheptulose 7-phosphate + D-Glyceraldehyde 3-phosphate <=> D-Erythrose 4-phosphate + D-Fructose 6-phosphate (R08575, EC 2.2.1.2). Catalysed by transaldolase: talA (Pmu_18700), talB (Pmu_21410).
  D-Fructose 6-phosphate <=> D-Fructose 1,6-bisphosphate. D-Fructose 1,6-bisphosphate + H2O <=> D-Fructose 6-phosphate + Orthophosphate (R00762, EC 3.1.3.11). Catalysed by fructose-1,6-bisphosphatase II: glpX (Pmu_17360); fructose-1,6-bisphosphatase I: fbp (Pmu_02450).
  2-Oxoadipate <=> Glutaryl-CoA. 2-Oxoadipate + CoA + NAD+ <=> Glutaryl-CoA + CO2 + NADH + H+ (R01933, EC 1.2.1.-). Catalysed by dihydrolipoyl dehydrogenase: lpd; 2-oxoglutarate dehydrogenase E2 component (dihydrolipoamide succinyltransferase): sucB.
  Indole <=> L-Tryptophan. L-Serine + Indole <=> L-Tryptophan + H2O (R00674, EC 4.2.1.20). Catalysed by tryptophan synthase alpha chain: trpA; tryptophan synthase beta chain: trpB.
  L-Arginine <=> Agmatine. L-Arginine <=> Agmatine + CO2 (R00566, EC 4.1.1.19). Catalysed by arginine decarboxylase: speA (Pmu_16330).
  Agmatine <=> Putrescine. Agmatine + H2O <=> Putrescine + Urea (R01157, EC 3.5.3.11). Catalysed by agmatinase: speB (Pmu_16320).
  Prephenate <=> 3-(4-Hydroxyphenyl)pyruvate. Prephenate + NAD+ <=> 3-(4-Hydroxyphenyl)pyruvate + CO2 + NADH + H+ (R01728, EC 1.3.1.12). Catalysed by chorismate mutase / prephenate dehydrogenase: tyrA.
  Isocitrate <=> Oxalosuccinate. Isocitrate + NADP+ <=> Oxalosuccinate + NADPH + H+ (R01899, EC 1.1.1.42). Catalysed by isocitrate dehydrogenase: icd (Pmu_18740).
  Oxalosuccinate <=> 2-Oxoglutarate. Oxalosuccinate <=> 2-Oxoglutarate + CO2 (R00268, EC 1.1.1.42). Catalysed by isocitrate dehydrogenase: icd.
  (S)-Malate <=> Fumarate. (S)-Malate <=> Fumarate + H2O (R01082, EC 4.2.1.2). Catalysed by fumarate hydratase, class II: fumC (Pmu_09080).
  alpha-D-Glucose 6-phosphate <=> beta-D-Glucose 6-phosphate (R02739, EC 5.1.3.15, 5.3.1.9). Catalysed by glucose-6-phosphate 1-epimerase: Pmu_06670, Pmu_07770; glucose-6-phosphate isomerase: pgi (Pmu_04780).
  beta-D-Glucose 6-phosphate <=> D-Glucono-1,5-lactone 6-phosphate. beta-D-Glucose 6-phosphate + NADP+ <=> D-Glucono-1,5-lactone 6-phosphate + NADPH + H+ (R02736, EC 1.1.1.363, 1.1.1.49). Catalysed by glucose-6-phosphate 1-dehydrogenase: zwf (Pmu_18110).
  D-Glucono-1,5-lactone 6-phosphate <=> 6-Phospho-D-gluconate. D-Glucono-1,5-lactone 6-phosphate + H2O <=> 6-Phospho-D-gluconate (R02035, EC 3.1.1.31). Catalysed by 6-phosphogluconolactonase: pgl (Pmu_18120).
  6-Phospho-D-gluconate <=> D-Ribulose 5-phosphate. 6-Phospho-D-gluconate + NADP+ <=> D-Ribulose 5-phosphate + CO2 + NADPH + H+ (R01528, EC 1.1.1.44). Catalysed by 6-phosphogluconate dehydrogenase: gnd (Pmu_18160).
  6-Phospho-D-gluconate <=> D-Ribulose 5-phosphate. 6-Phospho-D-gluconate + NAD+ <=> D-Ribulose 5-phosphate + CO2 + NADH + H+ (R10221, EC 1.1.1.343). Catalysed by 6-phosphogluconate dehydrogenase: gnd.
  beta-D-Glucose 6-phosphate <=> D-Glucono-1,5-lactone 6-phosphate. beta-D-Glucose 6-phosphate + NAD+ <=> D-Glucono-1,5-lactone 6-phosphate + NADH + H+ (R10907, EC 1.1.1.363). Catalysed by glucose-6-phosphate 1-dehydrogenase: zwf.
  alpha-D-Glucose 6-phosphate <=> beta-D-Fructose 6-phosphate (R02740, EC 5.3.1.9). Catalysed by glucose-6-phosphate isomerase: pgi.
  alpha-D-Glucose 6-phosphate <=> D-Fructose 6-phosphate (R13199, EC 5.3.1.9). Catalysed by glucose-6-phosphate isomerase: pgi.
  D-Glucono-1,5-lactone <=> D-Gluconic acid. D-Glucono-1,5-lactone + H2O <=> D-Gluconic acid (R01519, EC 3.1.1.17). Catalysed by gluconolactonase: gnl (Pmu_19080).
  D-Gluconic acid <=> 6-Phospho-D-gluconate. ATP + D-Gluconic acid <=> ADP + 6-Phospho-D-gluconate (R01737, EC 2.7.1.12). Catalysed by gluconokinase: idnK (Pmu_08690).
  D-Glucose 6-phosphate <=> D-Fructose 6-phosphate (R00771, EC 5.3.1.9). Catalysed by glucose-6-phosphate isomerase: pgi.
  1D-myo-Inositol 3-phosphate <=> myo-Inositol. 1D-myo-Inositol 3-phosphate + H2O <=> myo-Inositol + Orthophosphate (R01187, EC 3.1.3.25). Catalysed by myo-inositol-1(or 4)-monophosphatase: suhB (Pmu_03790).
  Starch <=> D-Glucose 1-phosphate. Starch + Orthophosphate <=> Amylose + D-Glucose 1-phosphate (R02111, EC 2.4.1.1). Catalysed by glycogen phosphorylase: glgP (Pmu_06110); 4-alpha-glucanotransferase: malQ (Pmu_06060).
  L-Homoserine <=> O-Succinyl-L-homoserine. Succinyl-CoA + L-Homoserine <=> CoA + O-Succinyl-L-homoserine (R01777, EC 2.3.1.46). Catalysed by homoserine O-acetyltransferase/O-succinyltransferase: metX (Pmu_09520).
  O-Succinyl-L-homoserine <=> Succinate + L-Cystathionine. O-Succinyl-L-homoserine + L-Cysteine <=> L-Cystathionine + Succinate (R03260, EC 2.5.1.48). Catalysed by cystathionine gamma-synthase: metB (Pmu_01710).
  Succinate <=> Succinyl-CoA. ATP + Succinate + CoA <=> ADP + Orthophosphate + Succinyl-CoA (R00405, EC 6.2.1.5). Catalysed by succinyl-CoA synthetase alpha subunit: sucD (Pmu_10250); succinyl-CoA synthetase beta subunit: sucC (Pmu_10260).
  Succinate <=> Fumarate. Quinone + Succinate <=> Hydroquinone + Fumarate (R02164, EC 1.3.5.1). Catalysed by succinate dehydrogenase flavoprotein subunit: frdA (Pmu_11120); succinate dehydrogenase iron-sulfur subunit: frdB (Pmu_11130); succinate dehydrogenase subunit C: frdC (Pmu_11140); succinate dehydrogenase subunit D: frdD (Pmu_11150).
  L-Threonine <=> 2-Oxobutanoate. L-Threonine <=> 2-Oxobutanoate + Ammonia (R00996, EC 4.3.1.19). Catalysed by threonine dehydratase: ilvA.
  Fe-coproporphyrin III <=> Coproporphyrin III. Fe-coproporphyrin III + 2 H+ <=> Coproporphyrin III + Fe2+ (R11329, EC 4.99.1.9). Catalysed by protoporphyrin/coproporphyrin ferrochelatase: hemH.
  Aminofructose 6-phosphate <=> Iminoerythrose 4-phosphate. Aminofructose 6-phosphate + D-Ribose 5-phosphate <=> Iminoerythrose 4-phosphate + Sedoheptulose 7-phosphate (R06590, EC 2.2.1.1). Catalysed by transketolase: tktB, tktA.
  AMP <=> ADP. ATP + AMP <=> 2 ADP (R00127, EC 2.7.4.3). Catalysed by adenylate kinase: adk (Pmu_10240).
  IMP <=> 1-(5'-Phosphoribosyl)-5-formamido-4-imidazolecarboxamide. IMP + H2O <=> 1-(5'-Phosphoribosyl)-5-formamido-4-imidazolecarboxamide (R01127, EC 3.5.4.10). Catalysed by phosphoribosylaminoimidazolecarboxamide formyltransferase / IMP cyclohydrolase: purH (Pmu_10870).
  IMP <=> Xanthosine 5'-phosphate. IMP + NAD+ + H2O <=> Xanthosine 5'-phosphate + NADH + H+ (R01130, EC 1.1.1.205). Catalysed by IMP dehydrogenase: guaB (Pmu_10120).
  Xanthosine 5'-phosphate <=> Xanthine. Xanthosine 5'-phosphate + Diphosphate <=> Xanthine + 5-Phospho-alpha-D-ribose 1-diphosphate (R02142, EC 2.4.2.22, 2.4.2.8). Catalysed by hypoxanthine phosphoribosyltransferase: hpt (Pmu_11920); xanthine phosphoribosyltransferase: gpt (Pmu_16000).
  Xanthosine 5'-phosphate <=> Xanthosine. Xanthosine 5'-phosphate + H2O <=> Xanthosine + Orthophosphate (R02719, EC 3.1.3.5). Catalysed by 5'/3'-nucleotidase: surE (Pmu_18800).
  Xanthosine <=> Xanthine. Xanthosine + Orthophosphate <=> Xanthine + alpha-D-Ribose 1-phosphate (R02297, EC 2.4.2.1). Catalysed by purine-nucleoside phosphorylase: deoD (Pmu_19520).
  L-Asparagine <=> L-Aspartate. ATP + L-Aspartate + Ammonia <=> AMP + Diphosphate + L-Asparagine (R00483, EC 6.3.1.1). Catalysed by aspartate--ammonia ligase: asnA (Pmu_18420).
  N-Acetylornithine <=> L-Ornithine. N-Acetylornithine + H2O <=> Acetate + L-Ornithine (R00669, EC 3.5.1.16). Catalysed by acetylornithine deacetylase: argE (Pmu_00340).
  Ethanol <=> Acetaldehyde. Ethanol + NAD+ <=> Acetaldehyde + NADH + H+ (R00754, EC 1.1.1.1). Catalysed by acetaldehyde dehydrogenase / alcohol dehydrogenase: adhE (Pmu_17060).
  5-Phosphoribosylamine <=> 5-Phospho-alpha-D-ribose 1-diphosphate. 5-Phosphoribosylamine + Diphosphate + L-Glutamate <=> L-Glutamine + 5-Phospho-alpha-D-ribose 1-diphosphate + H2O (R01072, EC 2.4.2.14). Catalysed by amidophosphoribosyltransferase: purF (Pmu_07670).
  L-Leucine <=> 4-Methyl-2-oxopentanoate. L-Leucine + 2-Oxoglutarate <=> 4-Methyl-2-oxopentanoate + L-Glutamate (R01090, EC 2.6.1.42). Catalysed by branched-chain amino acid aminotransferase: ilvE.
  alpha-D-Glucose <=> beta-D-Glucose (R01602, EC 5.1.3.3). Catalysed by aldose 1-epimerase: galM (Pmu_01260).
  N-Acetylornithine <=> N-Acetyl-L-glutamate 5-semialdehyde. N-Acetylornithine + 2-Oxoglutarate <=> N-Acetyl-L-glutamate 5-semialdehyde + L-Glutamate (R02283, EC 2.6.1.11). Catalysed by acetylornithine/N-succinyldiaminopimelate aminotransferase: argD (Pmu_04080).
  5-Phosphoribosylamine <=> 5'-Phosphoribosylglycinamide. ATP + 5-Phosphoribosylamine + Glycine <=> ADP + Orthophosphate + 5'-Phosphoribosylglycinamide (R04144, EC 6.3.4.13). Catalysed by phosphoribosylamine---glycine ligase: purD (Pmu_10850).
  5'-Phosphoribosylglycinamide <=> 5'-Phosphoribosyl-N-formylglycinamide. 10-Formyltetrahydrofolate + 5'-Phosphoribosylglycinamide <=> Tetrahydrofolate + 5'-Phosphoribosyl-N-formylglycinamide (R04325, EC 2.1.2.2). Catalysed by phosphoribosylglycinamide formyltransferase 1: purN (Pmu_13030).
  5'-Phosphoribosyl-N-formylglycinamide <=> 2-(Formamido)-N1-(5'-phosphoribosyl)acetamidine. ATP + 5'-Phosphoribosyl-N-formylglycinamide + L-Glutamine + H2O <=> ADP + Orthophosphate + 2-(Formamido)-N1-(5'-phosphoribosyl)acetamidine + L-Glutamate (R04463, EC 6.3.5.3). Catalysed by phosphoribosylformylglycinamidine synthase: purL (Pmu_00700).
  2-(Formamido)-N1-(5'-phosphoribosyl)acetamidine <=> Aminoimidazole ribotide. ATP + 2-(Formamido)-N1-(5'-phosphoribosyl)acetamidine <=> ADP + Orthophosphate + Aminoimidazole ribotide (R04208, EC 6.3.3.1). Catalysed by phosphoribosylformylglycinamidine cyclo-ligase: purM (Pmu_13020).
  Aminoimidazole ribotide <=> 5-Carboxyamino-1-(5-phospho-D-ribosyl)imidazole. ATP + Aminoimidazole ribotide + HCO3- <=> ADP + Orthophosphate + 5-Carboxyamino-1-(5-phospho-D-ribosyl)imidazole (R07404, EC 6.3.4.18). Catalysed by 5-(carboxyamino)imidazole ribonucleotide synthase: purK (Pmu_06870).
  5-Carboxyamino-1-(5-phospho-D-ribosyl)imidazole <=> 1-(5-Phospho-D-ribosyl)-5-amino-4-imidazolecarboxylate (R07405, EC 5.4.99.18). Catalysed by 5-(carboxyamino)imidazole ribonucleotide mutase: purE (Pmu_06860).
  1-(5-Phospho-D-ribosyl)-5-amino-4-imidazolecarboxylate <=> 1-(5'-Phosphoribosyl)-5-amino-4-(N-succinocarboxamide)-imidazole. ATP + 1-(5-Phospho-D-ribosyl)-5-amino-4-imidazolecarboxylate + L-Aspartate <=> ADP + Orthophosphate + 1-(5'-Phosphoribosyl)-5-amino-4-(N-succinocarboxamide)-imidazole (R04591, EC 6.3.2.6). Catalysed by phosphoribosylaminoimidazole-succinocarboxamide synthase: purC (Pmu_08970).
  1-(5'-Phosphoribosyl)-5-amino-4-(N-succinocarboxamide)-imidazole <=> 1-(5'-Phosphoribosyl)-5-amino-4-imidazolecarboxamide. 1-(5'-Phosphoribosyl)-5-amino-4-(N-succinocarboxamide)-imidazole <=> Fumarate + 1-(5'-Phosphoribosyl)-5-amino-4-imidazolecarboxamide (R04559, EC 4.3.2.2). Catalysed by adenylosuccinate lyase: purB (Pmu_14830).
  1-(5'-Phosphoribosyl)-5-amino-4-imidazolecarboxamide <=> 1-(5'-Phosphoribosyl)-5-formamido-4-imidazolecarboxamide. 10-Formyltetrahydrofolate + 1-(5'-Phosphoribosyl)-5-amino-4-imidazolecarboxamide <=> Tetrahydrofolate + 1-(5'-Phosphoribosyl)-5-formamido-4-imidazolecarboxamide (R04560, EC 2.1.2.3). Catalysed by phosphoribosylaminoimidazolecarboxamide formyltransferase / IMP cyclohydrolase: purH.
  5'-Phosphoribosylglycinamide <=> 5'-Phosphoribosyl-N-formylglycinamide. Formate + ATP + 5'-Phosphoribosylglycinamide <=> ADP + Orthophosphate + 5'-Phosphoribosyl-N-formylglycinamide (R06974, EC 6.3.1.21). Catalysed by phosphoribosylglycinamide formyltransferase 2: purT (Pmu_01060).
  2-Octaprenyl-6-methoxy-1,4-benzoquinone <=> 2-Octaprenyl-3-methyl-6-methoxy-1,4-benzoquinone. 2-Octaprenyl-6-methoxy-1,4-benzoquinone + S-Adenosyl-L-methionine <=> 2-Octaprenyl-3-methyl-6-methoxy-1,4-benzoquinone + S-Adenosyl-L-homocysteine (R04990). Catalysed by demethylmenaquinone methyltransferase / 2-methoxy-6-polyprenyl-1,4-benzoquinol methylase: ubiE.
  2-Octaprenyl-3-methyl-5-hydroxy-6-methoxy-1,4-benzoquinone <=> Ubiquinone-8. 2-Octaprenyl-3-methyl-5-hydroxy-6-methoxy-1,4-benzoquinone + S-Adenosyl-L-methionine <=> Ubiquinone-8 + S-Adenosyl-L-homocysteine (R05614, EC 2.1.1.64). Catalysed by 2-polyprenyl-6-hydroxyphenyl methylase / 3-demethylubiquinone-9 3-methyltransferase: ubiG.
  UDP-glucose <=> D-Glucose 1-phosphate. UTP + D-Glucose 1-phosphate <=> Diphosphate + UDP-glucose (R00289, EC 2.7.7.9). Catalysed by UTP--glucose-1-phosphate uridylyltransferase: galU (Pmu_19500).
  D-Fructose <=> D-Fructose 6-phosphate. ATP + D-Fructose <=> ADP + D-Fructose 6-phosphate (R00760, EC 2.7.1.4). Catalysed by fructokinase: scrK (Pmu_14850), mak (Pmu_16230).
  Sucrose <=> D-Fructose. Sucrose + H2O <=> D-Fructose + D-Glucose (R00801, EC 3.2.1.26). Catalysed by beta-fructofuranosidase: scrB (Pmu_14860).
  Enzyme N6-(dihydrolipoyl)lysine + NAD+ <=> Enzyme N6-(lipoyl)lysine + NADH + H+ (R07618, EC 1.8.1.4). Catalysed by dihydrolipoyl dehydrogenase: lpd.

[Other genes on the map]
  glpE (Pmu_16880): thiosulfate sulfurtransferase GlpE [K02439; EC 2.8.1.1]
  plsX (Pmu_14200): phosphate acyltransferase [K03621; EC 2.3.1.274]

[Modules complete in this genome]
  Valine/isoleucine biosynthesis, pyruvate => valine / 2-oxobutanoate => isoleucine (M00019)
  Cysteine biosynthesis, serine => cysteine (M00021)
  Shikimate pathway, phosphoenolpyruvate + erythrose-4P => chorismate (M00022)
  Tryptophan biosynthesis, chorismate => tryptophan (M00023)
  Riboflavin biosynthesis, plants and bacteria, GTP => riboflavin/FMN/FAD (M00125)
  Histidine biosynthesis, PRPP => histidine (M00026)
  Menaquinone biosynthesis, chorismate (+ polyprenyl-PP) => menaquinol (M00116)
  Ubiquinone biosynthesis, prokaryotes, chorismate (+ polyprenyl-PP) => ubiquinol (M00117)
  Threonine biosynthesis, aspartate => homoserine => threonine (M00018)
  Heme biosynthesis, plants and bacteria, glutamate => heme (M00121)
  Leucine biosynthesis, 2-oxoisovalerate => 2-oxoisocaproate (M00432)

[Related pathways]
  Glycolysis / Gluconeogenesis; Citrate cycle (TCA cycle); Pentose phosphate pathway; Ascorbate and aldarate metabolism; Ubiquinone and other terpenoid-quinone biosynthesis; Arginine biosynthesis; Purine metabolism; Alanine, aspartate and glutamate metabolism; Glycine, serine and threonine metabolism; Monobactam biosynthesis; Cysteine and methionine metabolism; Valine, leucine and isoleucine degradation; Valine, leucine and isoleucine biosynthesis; Lysine biosynthesis; Carbapenem biosynthesis; Histidine metabolism; Tryptophan metabolism; Phenylalanine, tyrosine and tryptophan biosynthesis; Novobiocin biosynthesis; Cyanoamino acid metabolism; Starch and sucrose metabolism; Streptomycin biosynthesis; Glycerophospholipid metabolism; alpha-Linolenic acid metabolism; Glyoxylate and dicarboxylate metabolism; Butanoate metabolism; Riboflavin metabolism; Pantothenate and CoA biosynthesis; Porphyrin metabolism; Terpenoid backbone biosynthesis; Biosynthesis of various antibiotics; Biosynthesis of various plant secondary metabolites
